Cysteine and methionine metabolism in Heliobacterium sp. N15.MGS-306
Subsystem of 1637507.0 (lanl/friendlyNets), a genome-scale metabolic model of Heliobacterium sp. N15.MGS-306. It holds 20 reactions and 23 genes.
The model file names no subsystems; reactions are grouped by the subsystem or pathway that their identifiers have in BiGG, VMH, KEGG or MetaCyc, so a group may be only a fragment of its pathway.

reaction | equation | compartment | EC | gene rule | PMID
acetyl-CoA:L-serine O-acetyltransferase | Acetyl-CoA + L-Serine → CoA + O-Acetyl-L-serine | cytosol | 2.3.1.30 | MBC9785231.1 | -
O3-acetyl-L-serine:hydrogen-sulfide 2-amino-2-carboxyethyltransferase | H2S + O-Acetyl-L-serine → Acetate + L-Cysteine | cytosol | 2.5.1.47, 2.5.1.65 | MBC9783620.1 or MBC9783617.1 | -
O-Acetyl-L-homoserine succinate-lyase (adding cysteine) | L-Cysteine + O-Acetyl-L-homoserine ⇌ Acetate + H+ + Cystathionine | cytosol | 2.5.1.48 | MBC9783618.1 | -
RXN-721 | L-Cysteine + O-Acetyl-L-homoserine ⇌ (2R)-2-azaniumyl-4-{[(2R)-2-azaniumyl-2-carboxylatoethyl]sulfanyl}butanoate + Acetate + H+ | cytosol | - | MBC9783618.1 | -
O-Succinyl-L-homoserine succinate-lyase (adding cysteine) | L-Cysteine + O-Succinyl-L-homoserine ⇌ Succinate + H+ + (2R)-2-azaniumyl-4-{[(2R)-2-azaniumyl-2-carboxylatoethyl]sulfanyl}butanoate | cytosol | 2.5.1.48, 4.2.99.9 | MBC9783623.1 or MBC9786256.1 or MBC9783618.1 | -
L-Cysteine:2-oxoglutarate aminotransferase | 2-Oxoglutarate + L-Cysteine ⇌ Mercaptopyruvate + L-Glutamate | cytosol | 2.6.1.1, 2.6.1.3 | MBC9785569.1 or MBC9785819.1 or MBC9786189.1 or MBC9784126.1 | -
O4-succinyl-L-homoserine:hydrogen sulfide S-(3-amino-3-carboxypropyl)transferase | O-Succinyl-L-homoserine + H2S → Succinate + Homocysteine | cytosol | 2.5.1.-, 2.5.1.48 | MBC9783623.1 or MBC9786256.1 or MBC9783618.1 | -
5-Methyltetrahydrofolate:L-homocysteine S-methyltransferase | 5-Methyltetrahydrofolate + Homocysteine ⇌ L-Methionine + Tetrahydrofolate | cytosol | 2.1.1.13 | MBC9784075.1 or MBC9784074.1 | -
ATP:L-methionine S-adenosyltransferase | H2O + ATP + L-Methionine → Phosphate + PPi + S-Adenosyl-L-methionine + H+ | cytosol | 2.5.1.6 | MBC9783323.1 | -
S-Adenosyl-L-methionine:DNA (cytosine-5-)-methyltransferase | DNA cytosine + S-Adenosyl-L-methionine → DNA 5-methylcytosine + S-Adenosyl-homocysteine + H+ | cytosol | 2.1.1.37 | MBC9784335.1 | -
S-Adenosyl-L-homocysteine hydrolase | H2O + S-Adenosyl-homocysteine ⇌ Homocysteine + Adenosine | cytosol | 3.3.1.1 | MBC9785987.1 | -
S-adenosyl-L-methionine carboxy-lyase [(5-deoxy-5-adenosyl)(3-aminopropyl)methylsulfonium-forming] | S-Adenosyl-L-methionine + H+ → CO2 + S-Adenosylmethioninamine | cytosol | 4.1.1.50 | MBC9784555.1 or MBC9784597.1 or MBC9785821.1 | -
S-Adenosylmethioninamine:putrescine 3-aminopropyltransferase | S-Adenosylmethioninamine + Putrescine → Spermidine + H+ + 5-Methylthioadenosine | cytosol | 2.5.1.16 | MBC9783685.1 | -
S-methyl-5'-thioadenosine:phosphate S-methyl-5-thio-alpha-D-ribosyl-transferase | 5-Methylthioadenosine + Phosphate ⇌ Adenine + methylthioribose-1-phosphate | cytosol | 2.4.2.28 | MBC9783369.1 | -
5-Methylthio-5-deoxy-D-ribose-1-phosphate ketol-isomerase | methylthioribose-1-phosphate ⇌ methylthioribulose-1-phosphate | cytosol | 5.3.1.23 | MBC9783370.1 | -
L-methionine:oxidized-thioredoxin S-oxidoreductase | H2O + L-Methionine + trdox ⇌ L-Methionine S-oxide + trdrd | cytosol | 1.8.4.13, 1.8.4.14 | MBC9786334.1 | -
O-acetyl-L-homoserine acetate-lyase (L-homocysteine forming) | O-Acetyl-L-homoserine + H2S2O3 + trdrd → Acetate + H+ + Sulfite + Homocysteine + trdox | cytosol | - | MBC9783623.1 or MBC9786256.1 | -
O-Succinyl-L-homoserine succinate-lyase (deaminating; 2-oxobutanoate-forming) | H2O + O-Succinyl-L-homoserine → NH3 + Succinate + H+ + 2-Oxobutyrate | cytosol | 2.5.1.48, 4.3.1.- | MBC9783618.1 | -
Acetyl-CoA:L-homoserine O-acetyltransferase | Acetyl-CoA + L-Homoserine → CoA + O-Acetyl-L-homoserine | cytosol | 2.3.1.31 | MBC9784812.1 | -
O-acetyl-L-homoserine:hydrogen sulfide S-(3-amino-3-carboxypropyl)transferase | H2S + O-Acetyl-L-homoserine → Acetate + Homocysteine | cytosol | 2.5.1.49, 4.2.99.10 | MBC9783623.1 or MBC9786256.1 | -

Genes: MBC9785231.1, MBC9783620.1, MBC9783617.1, MBC9783370.1, MBC9783369.1, MBC9783623.1, MBC9786256.1, MBC9783618.1, MBC9783323.1, MBC9785569.1, MBC9785819.1, MBC9786189.1, MBC9784126.1, MBC9786334.1, MBC9784812.1, MBC9784335.1, MBC9784075.1, MBC9784074.1, MBC9783685.1, MBC9785987.1, MBC9784555.1, MBC9784597.1, MBC9785821.1